pyrimidine deoxyribonucleotides de novo biosynthesis III in an organism or community that the file does not name
Subsystem of Model Exported from COBRA Toolbox (duartetorreserick/Genome-scale_metabolic_reconstruction), a genome-scale metabolic model of an organism or community that the file does not name. It holds 6 reactions and 22 genes.
The model file names no subsystems; reactions are grouped by the subsystem or pathway that their identifiers have in BiGG, VMH, KEGG or MetaCyc, so a group may be only a fragment of its pathway.

- ATP + dUDP => ADP + dUTP in the cytosol. ATP:nucleoside-diphosphate phosphatransferase (EC 2.7.4.6), encoded by G_PHVUL.002G297900 [PHVUL.002G297900] or G_PHVUL.003G208500 [PHVUL.003G208500] or G_PHVUL.010G128100 [PHVUL.010G128100] or G_PHVUL.010G045400 [PHVUL.010G045400].
- H2O + dUTP => H+ + diphosphate + dUMP in the cytosol. dUTP nucleotidohydrolase (EC 3.6.1.23, 3.6.1.9), encoded by G_PHVUL.008G243100 [PHVUL.008G243100] or G_PHVUL.002G303900 [PHVUL.002G303900] or G_PHVUL.007G236950 [PHVUL.007G236950] or G_PHVUL.004G176900 [PHVUL.004G176900] or G_PHVUL.011G014800 [PHVUL.011G014800] or G_PHVUL.003G210800 [PHVUL.003G210800].
- H2O + CTP => H+ + phosphate + CDP in the cytosol. CTP diphosphohydrolase (EC 3.6.1.15), encoded by G_PHVUL.002G120700 [PHVUL.002G120700] or G_PHVUL.002G116601 [PHVUL.002G116601] or G_PHVUL.002G084900 [PHVUL.002G084900] or G_PHVUL.006G017211 [PHVUL.006G017211] or G_PHVUL.001G096900 [PHVUL.001G096900] or G_PHVUL.001G100100 [PHVUL.001G100100] or G_PHVUL.001G099900 [PHVUL.001G099900] or G_PHVUL.004G077550 [PHVUL.004G077550] or G_PHVUL.005G092700 [PHVUL.005G092700] or G_PHVUL.003G279000 [PHVUL.003G279000] or G_PHVUL.003G202500 [PHVUL.003G202500].
- ATP + dTMP => ADP + dTDP in the cytosol. ATP:dTMP phosphotransferase (EC 2.7.4.12, 2.7.4.13, 2.7.4.9), encoded by G_PHVUL.005G072200 [PHVUL.005G072200].
- ATP + dTDP => ADP + dTTP in the cytosol. ATP:nucleoside-diphosphate phosphatransferase (EC 2.7.4.6), no gene assigned.
- ATP + dCDP => ADP + dCTP in the cytosol. ATP:nucleoside-diphosphate phosphatransferase (EC 2.7.4.6), encoded by G_PHVUL.002G297900 [PHVUL.002G297900] or G_PHVUL.003G208500 [PHVUL.003G208500] or G_PHVUL.010G128100 [PHVUL.010G128100] or G_PHVUL.010G045400 [PHVUL.010G045400].

Genes: G_PHVUL.002G297900, G_PHVUL.003G208500, G_PHVUL.010G128100, G_PHVUL.010G045400, G_PHVUL.008G243100, G_PHVUL.002G303900, G_PHVUL.007G236950, G_PHVUL.004G176900, G_PHVUL.011G014800, G_PHVUL.003G210800, G_PHVUL.002G120700, G_PHVUL.002G116601, G_PHVUL.002G084900, G_PHVUL.006G017211, G_PHVUL.001G096900, G_PHVUL.001G100100, G_PHVUL.001G099900, G_PHVUL.004G077550, G_PHVUL.005G092700, G_PHVUL.003G279000, G_PHVUL.003G202500, G_PHVUL.005G072200